A KEGG organism pathway
Organism: Vicugna pacos (alpaca) (Eukaryotes > Animals > Mammals > Artiodactyla) (part 2 of 3)
The steps and any description are KEGG's general ones. This genome's genes are matched to them by orthology.

## Further reactions
* Oxaloacetate <=> Phosphoenolpyruvate. GTP + Oxaloacetate <=> GDP + Phosphoenolpyruvate + CO2 (R00431, EC 4.1.1.32). Catalysed by phosphoenolpyruvate carboxykinase (GTP): PCK1 (102526906), PCK2 (102537193).
* Oxaloacetate <=> Phosphoenolpyruvate. ITP + Oxaloacetate <=> IDP + Phosphoenolpyruvate + CO2 (R00726, EC 4.1.1.32). Catalysed by phosphoenolpyruvate carboxykinase (GTP): PCK1, PCK2.
* Sinapyl alcohol <=> Syringyl lignin (R03919, EC 1.11.1.7). Catalysed by peroxiredoxin 6: PRDX6 (102536613).
* 3,4-Dihydroxy-L-phenylalanine <=> Dopamine. 3,4-Dihydroxy-L-phenylalanine <=> Dopamine + CO2 (R02080, EC 4.1.1.28). Catalysed by aromatic-L-amino-acid/L-tryptophan decarboxylase: DDC.
* Dopamine <=> 3,4-Dihydroxyphenylacetaldehyde. Dopamine + H2O + Oxygen <=> 3,4-Dihydroxyphenylacetaldehyde + Ammonia + Hydrogen peroxide (R04300, EC 1.4.3.21, 1.4.3.4). Catalysed by monoamine oxidase: MAOA (102543584), MAOB (102543830); primary-amine oxidase: AOC2 (102534552).
* L-Tyrosine <=> 3-(4-Hydroxyphenyl)pyruvate. L-Tyrosine + H2O + Oxygen <=> 3-(4-Hydroxyphenyl)pyruvate + Ammonia + Hydrogen peroxide (R00729, EC 1.4.3.2). Catalysed by L-amino-acid oxidase: IL4I1 (102525051), 102531830, 116279810.
* L-Tyrosine <=> 3,4-Dihydroxy-L-phenylalanine. L-Tyrosine + Oxygen <=> 3,4-Dihydroxy-L-phenylalanine + H2O (R00731, EC 1.14.18.1). Catalysed by tyrosinase: TYR (102543612).
* L-Tyrosine <=> 3-(4-Hydroxyphenyl)pyruvate. L-Tyrosine + 2-Oxoglutarate <=> 3-(4-Hydroxyphenyl)pyruvate + L-Glutamate (R00734, EC 2.6.1.1, 2.6.1.5). Catalysed by tyrosine aminotransferase: TAT; aspartate aminotransferase, cytoplasmic: GOT1L1, GOT1; aspartate aminotransferase, mitochondrial: GOT2.
* L-Tyrosine <=> Tyramine. L-Tyrosine <=> Tyramine + CO2 (R00736, EC 4.1.1.28). Catalysed by aromatic-L-amino-acid/L-tryptophan decarboxylase: DDC.
* Tyramine <=> Dopamine. Tyramine + Oxygen + NADH + H+ <=> Dopamine + NAD+ + H2O (R02383, EC 1.14.18.1). Catalysed by tyrosinase: TYR.
* L-Tyrosine <=> 3,4-Dihydroxy-L-phenylalanine. L-Tyrosine + Tetrahydrobiopterin + Oxygen <=> 3,4-Dihydroxy-L-phenylalanine + 4a-Hydroxytetrahydrobiopterin (R07212, EC 1.14.16.2). Catalysed by tyrosine 3-monooxygenase: TH (102544796).
* Coniferyl alcohol <=> Guaiacyl lignin (R02596, EC 1.11.1.7). Catalysed by peroxiredoxin 6: PRDX6.
* 4-Coumaryl alcohol <=> p-Hydroxyphenyl lignin (R04007, EC 1.11.1.7). Catalysed by peroxiredoxin 6: PRDX6.
* Dimethylallyl diphosphate <=> tRNA containing 6-isopentenyladenosine. Dimethylallyl diphosphate + tRNA adenine <=> Diphosphate + tRNA containing 6-isopentenyladenosine (R01122, EC 2.5.1.75). Catalysed by tRNA dimethylallyltransferase: TRIT1 (102531092).
* Menaquinone <=> Menaquinol. Menaquinone + H+ + NADH <=> Menaquinol + NAD+ (R02964, EC 1.6.5.2). Catalysed by NAD(P)H dehydrogenase (quinone): NQO1 (102544127).
* Menaquinol <=> 2,3-Epoxymenaquinone. 2,3-Epoxymenaquinone + Gla protein + H2O <=> Menaquinol + Gla protein precursor + CO2 + Oxygen (R09991, EC 4.1.1.90). Catalysed by vitamin K-dependent gamma-carboxylase: GGCX (102543119).
* Menaquinone <=> 2,3-Epoxymenaquinone. 2,3-Epoxymenaquinone + Dithiothreitol <=> Menaquinone + Oxidized dithiothreitol + H2O (R09992, EC 1.17.4.4). Catalysed by vitamin-K-epoxide reductase (warfarin-sensitive): VKORC1 (102530603), VKORC1L1 (102542192).
* Phylloquinol <=> Phylloquinone. Phylloquinone + NADH + H+ <=> Phylloquinol + NAD+ (R03816, EC 1.6.5.2). Catalysed by NAD(P)H dehydrogenase (quinone): NQO1.
* Phylloquinone <=> Vitamin K1 epoxide. Phylloquinone + Oxidized dithiothreitol + H2O <=> Vitamin K1 epoxide + Dithiothreitol (R03511, EC 1.17.4.4). Catalysed by vitamin-K-epoxide reductase (warfarin-sensitive): VKORC1, VKORC1L1.
* Phylloquinol <=> Vitamin K1 epoxide. Gla protein + Vitamin K1 epoxide + H2O <=> Gla protein precursor + Phylloquinol + CO2 + Oxygen (R05144, EC 4.1.1.90). Catalysed by vitamin K-dependent gamma-carboxylase: GGCX.
* L-Histidine <=> Histamine. L-Histidine <=> Histamine + CO2 (R01167, EC 4.1.1.22). Catalysed by histidine decarboxylase: HDC (102525879).
* 2-Oxoglutarate <=> Succinyl-CoA. 2-Oxoglutarate + CoA + NAD+ <=> Succinyl-CoA + CO2 + NADH + H+ (R08549, EC 1.2.1.105). Catalysed by 2-oxoglutarate dehydrogenase E1 component: OGDHL (102531021), OGDH (102537112); dihydrolipoyl dehydrogenase: DLD; 2-oxoglutarate dehydrogenase E2 component (dihydrolipoamide succinyltransferase): DLST (102530724).
* L-Glutamate <=> L-Glutamyl 5-phosphate. ATP + L-Glutamate <=> ADP + L-Glutamyl 5-phosphate (R00239, EC 2.7.2.11). Catalysed by delta-1-pyrroline-5-carboxylate synthetase: ALDH18A1 (102533988).
* L-Glutamate <=> N-Acetyl-L-glutamate. Acetyl-CoA + L-Glutamate <=> CoA + N-Acetyl-L-glutamate (R00259, EC 2.3.1.1). Catalysed by N-acetylglutamate synthase: NAGS (102539643).
* Uroporphyrinogen I <=> Coproporphyrinogen I. Uroporphyrinogen I <=> Coproporphyrinogen I + 4 CO2 (R04972, EC 4.1.1.37). Catalysed by uroporphyrinogen decarboxylase: UROD.
* Coproporphyrinogen III <=> Coproporphyrin III. Coproporphyrinogen III + 3 Oxygen <=> Coproporphyrin III + 3 Hydrogen peroxide (R04178, EC 1.3.3.15). Catalysed by protoporphyrinogen/coproporphyrinogen III oxidase: PPOX.
* Heme <=> Biliverdin. Heme + 3 [Reduced NADPH---hemoprotein reductase] + 3 Oxygen <=> Biliverdin + CO + Fe2+ + 3 [Oxidized NADPH---hemoprotein reductase] + 3 H2O (R00311, EC 1.14.14.18). Catalysed by heme oxygenase 1: HMOX1 (102535912); heme oxygenase 2: HMOX2 (102537472).
* Heme <=> Heme O. Heme + H2O + trans,trans-Farnesyl diphosphate <=> Heme O + Diphosphate (R07411, EC 2.5.1.141). Catalysed by heme o synthase: COX10 (102536286).
* Heme O <=> Heme A. Heme O + H2O + 2 Acceptor <=> Heme A + 2 Reduced acceptor (R07412, EC 1.17.99.9). Catalysed by heme a synthase: COX15 (102536193).
* 3-Phospho-D-glycerate <=> 3-Phospho-D-glyceroyl phosphate. ATP + 3-Phospho-D-glycerate <=> ADP + 3-Phospho-D-glyceroyl phosphate (R01512, EC 2.7.2.3). Catalysed by phosphoglycerate kinase: PGK2 (102526930), PGK1 (102531208).
* 3-Phospho-D-glycerate <=> 3-Phosphonooxypyruvate. 3-Phospho-D-glycerate + NAD+ <=> 3-Phosphonooxypyruvate + NADH + H+ (R01513, EC 1.1.1.95). Catalysed by D-3-phosphoglycerate dehydrogenase / 2-oxoglutarate reductase: PHGDH (102528666).
* L-Serine <=> Pyruvate. L-Serine <=> Pyruvate + Ammonia (R00220, EC 4.3.1.17, 4.3.1.19). Catalysed by L-serine/L-threonine ammonia-lyase: SDS (102539987), SDSL (102540228).
* L-Serine <=> O-Phospho-L-serine. O-Phospho-L-serine + H2O <=> L-Serine + Orthophosphate (R00582, EC 3.1.3.3). Catalysed by phosphoserine phosphatase: PSPH (102534394).
* O-Phospho-L-serine <=> 3-Phosphonooxypyruvate. O-Phospho-L-serine + 2-Oxoglutarate <=> 3-Phosphonooxypyruvate + L-Glutamate (R04173, EC 2.6.1.52). Catalysed by phosphoserine aminotransferase: PSAT1 (102527835).
* L-Serine <=> L-Cysteine. L-Serine + Hydrogen sulfide <=> L-Cysteine + H2O (R00891, EC 4.2.1.22). Catalysed by cystathionine beta-synthase: CBS (102532851).
* L-Serine <=> L-Cystathionine. L-Serine + L-Homocysteine <=> L-Cystathionine + H2O (R01290, EC 4.2.1.22). Catalysed by cystathionine beta-synthase: CBS.
* L-Cystathionine <=> L-Cysteine. L-Cystathionine + H2O <=> L-Cysteine + Ammonia + 2-Oxobutanoate (R01001, EC 4.4.1.1). Catalysed by cystathionine gamma-lyase: CTH (102526369).
* L-Cystathionine <=> L-Homocysteine. L-Cystathionine + H2O <=> L-Homocysteine + Ammonia + Pyruvate (R01286, EC 4.4.1.13). Catalysed by kynurenine---oxoglutarate transaminase / cysteine-S-conjugate beta-lyase / glutamine---phenylpyruvate transaminase: KYAT1 (102537136), KYAT3 (102543857).
* L-Homocysteine <=> L-Methionine. 5-Methyltetrahydrofolate + L-Homocysteine <=> Tetrahydrofolate + L-Methionine (R00946, EC 2.1.1.13). Catalysed by 5-methyltetrahydrofolate--homocysteine methyltransferase: MTR (102524848).
* 2-Oxo-5-methylthiopentanoic acid <=> Homomethionine. 2-Oxo-5-methylthiopentanoic acid + L-Amino acid <=> Homomethionine + 2-Oxo acid (R08622, EC 2.6.1.-). Catalysed by branched-chain amino acid aminotransferase: BCAT1, BCAT2.
* L-Homocysteine <=> L-Methionine. Betaine + L-Homocysteine <=> N,N-Dimethylglycine + L-Methionine (R02821, EC 2.1.1.5). Catalysed by betaine-homocysteine S-methyltransferase: BHMT (102525828).
* L-Homocysteine <=> L-Methionine. S-Methyl-L-methionine + L-Homocysteine <=> 2 L-Methionine (R11063, EC 2.1.1.10). Catalysed by homocysteine S-methyltransferase: 102542906.
* D-Glycerate <=> 2-Phospho-D-glycerate. D-Glycerate + ATP <=> 2-Phospho-D-glycerate + ADP (R08572, EC 2.7.1.165). Catalysed by glycerate 2-kinase: GLYCTK (102532047).
* 2-Phospho-D-glycerate <=> Phosphoenolpyruvate. 2-Phospho-D-glycerate <=> Phosphoenolpyruvate + H2O (R00658, EC 4.2.1.11). Catalysed by enolase 1/2/3: ENO2 (102532380), ENO3 (102538904), ENO1 (102544171); enolase 4: ENO4 (102535132).
* 2-Phospho-D-glycerate <=> 3-Phospho-D-glycerate (R01518, EC 5.4.2.11). Catalysed by 2,3-bisphosphoglycerate-dependent phosphoglycerate mutase: PGAM2 (102526531), PGAM1 (102543898); bisphosphoglycerate/phosphoglycerate mutase: BPGM (102540862).
* Ammonia <=> L-Glutamine. L-Glutamine + H2O <=> L-Glutamate + Ammonia (R00256, EC 3.5.1.2, 6.3.5.5). Catalysed by glutaminase: GLS2 (102525525); carbamoyl-phosphate synthase / aspartate carbamoyltransferase / dihydroorotase: CAD.
* L-Proline <=> (S)-1-Pyrroline-5-carboxylate. L-Proline + NAD+ <=> (S)-1-Pyrroline-5-carboxylate + NADH + H+ (R01248, EC 1.5.1.2). Catalysed by pyrroline-5-carboxylate reductase: PYCR3 (102526641), PYCR2 (102526744), PYCR1 (102529715).
* L-Proline <=> (S)-1-Pyrroline-5-carboxylate. L-Proline + NADP+ <=> (S)-1-Pyrroline-5-carboxylate + NADPH + H+ (R01251, EC 1.5.1.2). Catalysed by pyrroline-5-carboxylate reductase: PYCR3, PYCR2, PYCR1.
* L-Proline <=> (S)-1-Pyrroline-5-carboxylate. L-Proline + Quinone <=> (S)-1-Pyrroline-5-carboxylate + Hydroquinone (R01253, EC 1.5.5.2). Catalysed by proline dehydrogenase: PRODH (102526107).
* ATP + Glycerol <=> ADP + sn-Glycerol 3-phosphate (R00847, EC 2.7.1.30). Catalysed by glycerol kinase: GK (102524696), GK2 (102527422).
* ATP + Glycerone <=> ADP + Glycerone phosphate (R01011, EC 2.7.1.29). Catalysed by triose/dihydroxyacetone kinase / FAD-AMP lyase (cyclizing): TKFC (102525590).
* ADP <=> ATP. ATP + H2O <=> ADP + Orthophosphate (R00086, EC 3.6.1.15, 3.6.1.5, 3.6.1.-). Catalysed by adenosinetriphosphatase: ENTPD2 (102543541); apyrase: ENTPD8 (102534322), ENTPD1 (102534825), ENTPD3 (102543774); nucleoside-triphosphatase: NTPCR (102541079).
* ATP + 1-Acylglycerol <=> ADP + 1-Acyl-sn-glycerol 3-phosphate (R02757, EC 2.7.1.94). Catalysed by acylglycerol kinase: AGK (102540649).
* Links 1-Acylglycerol and Glycerol. 1-Acylglycerol + H2O <=> Glycerol + Fatty acid (R01351, EC 3.1.1.23). Catalysed by acylglycerol lipase: MGLL (102534905); abhydrolase domain-containing protein 16A: ABHD16A (102545609).
* Links Glycerol and D-Glyceraldehyde. Glycerol + NAD+ <=> D-Glyceraldehyde + NADH + H+ (R01036, EC 1.1.1.21). Catalysed by aldehyde reductase: AKR1B1 (102540543).
* Links D-Glyceraldehyde and D-Glycerate. D-Glyceraldehyde + NAD+ + H2O <=> D-Glycerate + NADH + H+ (R01752, EC 1.2.1.3). Catalysed by aldehyde dehydrogenase (NAD+): ALDH2, ALDH3A2, ALDH1B1; aldehyde dehydrogenase family 9 member A1: ALDH9A1; aldehyde dehydrogenase family 7 member A1: ALDH7A1.
* Links Glycerol and Triacylglycerol. Glycerol + Fatty acid <=> Triacylglycerol (R01350, EC 3.1.1.34). Catalysed by lipoprotein lipase: LPL (102528503).
* Links Triacylglycerol and 1,2-Diacyl-sn-glycerol. Triacylglycerol + H2O <=> 1,2-Diacyl-sn-glycerol + Fatty acid (R02250, EC 3.1.1.3). Catalysed by bile salt-stimulated lipase: CEL (102529093); patatin-like phospholipase domain-containing protein 3: PNPLA3 (102536665); pancreatic triacylglycerol lipase: PNLIP (102542430); pancreatic lipase-related protein 2: 102542181; pancreatic lipase-related protein 3: PNLIPRP3 (102542668); patatin-like phospholipase domain-containing protein 2: PNPLA2 (102545377); hepatic triacylglycerol lipase: LIPC (102544160); endothelial lipase: LIPG (102541307).
* 1,2-Diacyl-sn-glycerol <=> Phosphatidate. Phosphatidate + H2O <=> 1,2-Diacyl-sn-glycerol + Orthophosphate (R02239, EC 3.1.3.4). Catalysed by phospholipid phosphatase: PLPP2 (102526888), PLPP1 (102538599), PLPP3 (102539458); phosphatidate phosphatase LPIN: LPIN1 (102525825), LPIN2 (102541976), LPIN3 (102542201); diacylglycerol diphosphate phosphatase / phosphatidate phosphatase: PLPP4 (102536314), PLPP5 (102545876).
* Phosphatidylserine <=> Phosphatidylethanolamine. Phosphatidylserine <=> Phosphatidylethanolamine + CO2 (R02055, EC 4.1.1.65). Catalysed by phosphatidylserine decarboxylase: PISD (102529828).
* Phosphatidylethanolamine <=> Phosphatidate. Phosphatidylethanolamine + H2O <=> Ethanolamine + Phosphatidate (R02051, EC 3.1.4.4). Catalysed by phospholipase D1/2: PLD2 (102537789), PLD1 (102538815); phospholipase D3/4: PLD4 (102527117), PLD3 (102544986).
* Phosphatidate <=> CDP-diacylglycerol. CTP + Phosphatidate <=> Diphosphate + CDP-diacylglycerol (R01799, EC 2.7.7.41). Catalysed by phosphatidate cytidylyltransferase: CDS2 (102526292), CDS1 (102540848).
* Phosphatidylcholine <=> Phosphatidate. Phosphatidylcholine + H2O <=> Phosphatidate + Choline (R01310, EC 3.1.4.4). Catalysed by phospholipase D1/2: PLD2, PLD1; phospholipase D3/4: PLD4, PLD3.
* Phosphatidate <=> 1-Acyl-sn-glycerol 3-phosphate. Phosphatidate + CoA <=> 1-Acyl-sn-glycerol 3-phosphate + Acyl-CoA (R02241, EC 2.3.1.51). Catalysed by lysophosphatidate acyltransferase: AGPAT1 (102531182), AGPAT2 (102541604); lysocardiolipin and lysophospholipid acyltransferase: LCLAT1 (102534781); lysophospholipid acyltransferase 1/2: MBOAT1 (102539788), MBOAT2 (102541581); lysophosphatidic acid acyltransferase / lysophosphatidylinositol acyltransferase: AGPAT4 (102524727), AGPAT3 (102530883); lysophosphatidiate acyltransferase: AGPAT5 (102538114).
* 1,2-Diacyl-sn-glycerol <=> Phosphatidate. ATP + 1,2-Diacyl-sn-glycerol <=> ADP + Phosphatidate (R02240, EC 2.7.1.107). Catalysed by diacylglycerol kinase (ATP): DGKB (102527031), DGKK (102529471), DGKG (102531271), DGKH (102536464), DGKD (102536508), DGKZ (102537161), DGKI (102537659), DGKA (102538573), DGKE (102543029), DGKQ (102543329).
* Links Triacylglycerol and 1,2-Diacyl-sn-glycerol. Triacylglycerol + CoA <=> 1,2-Diacyl-sn-glycerol + Acyl-CoA (R02251, EC 2.3.1.20). Catalysed by diacylglycerol O-acyltransferase 1: DGAT1 (102530551); diacylglycerol O-acyltransferase 2: DGAT2 (102543460); 2-acylglycerol O-acyltransferase 3: MOGAT3 (102527816).
* Phosphatidylcholine <=> (9Z,12Z,15Z)-Octadecatrienoic acid. Phosphatidylcholine + H2O <=> 1-Acyl-sn-glycero-3-phosphocholine + (9Z,12Z,15Z)-Octadecatrienoic acid (R07859, EC 3.1.1.4). Catalysed by secretory phospholipase A2: PLA2G1B (102524678), PLA2G2E (102525068), PLA2G2A (102525318), 102539192, PLA2G3 (102540126), PLA2G12B (102541049), PLA2G5 (102543414), PLA2G2D (102543663), PLA2G2F (102543910), PLA2G12A (102544166), PLA2G2C (102544173); phospholipase B1, membrane-associated: PLB1 (102529523); cytosolic phospholipase A2: PLA2G4E (102529727), PLA2G4F (102529998), PLA2G4B (102533803), PLA2G4D (102534320), PLA2G4A (102535790); calcium-independent phospholipase A2: PLA2G6 (102526036); HRAS-like suppressor 3: PLAAT3 (102533469), 107035209.
* Phosphatidylcholine <=> (9Z,12Z,15Z)-Octadecatrienoic acid. Phosphatidylcholine + H2O <=> 2-Acyl-sn-glycero-3-phosphocholine + (9Z,12Z,15Z)-Octadecatrienoic acid (R07860, EC 3.1.1.32). Catalysed by HRAS-like suppressor 3: PLAAT3, 107035209.
* Phosphatidylethanolamine <=> 1,2-Diacyl-sn-glycerol. Phosphatidylethanolamine + H2O <=> 1,2-Diacyl-sn-glycerol + Ethanolamine phosphate (R02052, EC 3.1.4.62). Catalysed by sphingomyelin synthase / ceramide phosphoethanolamine synthase / phosphatidylethanolamine phospholipase C: SGMS1 (102529758), SGMS2 (102542154); ceramide phosphoethanolamine synthase / phosphatidylethanolamine phospholipase C: SAMD8 (102539923).
* Phosphatidylethanolamine <=> Phosphatidyl-N-methylethanolamine. S-Adenosyl-L-methionine + Phosphatidylethanolamine <=> S-Adenosyl-L-homocysteine + Phosphatidyl-N-methylethanolamine (R02056, EC 2.1.1.17). Catalysed by phosphatidylethanolamine/phosphatidyl-N-methylethanolamine N-methyltransferase: PEMT (102531815).
* Phosphatidyl-N-methylethanolamine <=> Phosphatidyl-N-dimethylethanolamine. S-Adenosyl-L-methionine + Phosphatidyl-N-methylethanolamine <=> S-Adenosyl-L-homocysteine + Phosphatidyl-N-dimethylethanolamine (R03424, EC 2.1.1.71). Catalysed by phosphatidylethanolamine/phosphatidyl-N-methylethanolamine N-methyltransferase: PEMT.
* Phosphatidyl-N-dimethylethanolamine <=> Phosphatidylcholine. S-Adenosyl-L-methionine + Phosphatidyl-N-dimethylethanolamine <=> S-Adenosyl-L-homocysteine + Phosphatidylcholine (R01320, EC 2.1.1.71). Catalysed by phosphatidylethanolamine/phosphatidyl-N-methylethanolamine N-methyltransferase: PEMT.
* Phosphatidylethanolamine <=> 1,2-Diacyl-sn-glycerol. CDP-ethanolamine + 1,2-Diacyl-sn-glycerol <=> CMP + Phosphatidylethanolamine (R02057, EC 2.7.8.1). Catalysed by ethanolaminephosphotransferase: SELENOI (102540590); choline/ethanolamine phosphotransferase: CEPT1 (102533374).
* Phosphatidylserine <=> Phosphatidylethanolamine. Phosphatidylethanolamine + L-Serine <=> Phosphatidylserine + Ethanolamine (R07376, EC 2.7.8.29). Catalysed by phosphatidylserine synthase 2: PTDSS2 (102534340).
* ADP <=> ATP. ATP + NDP <=> ADP + Nucleoside triphosphate (R00331, EC 2.7.4.6). Catalysed by nucleoside-diphosphate kinase: NME6 (102525218), NME7 (102527322), NME4 (102527741), NME3 (102533825), 102534579, NME1 (102534976); adenylate/nucleoside-diphosphate kinase: AK9 (102529575).
* L-Ornithine <=> L-Glutamate 5-semialdehyde. L-Ornithine + 2-Oxoglutarate <=> L-Glutamate 5-semialdehyde + L-Glutamate (R00667, EC 2.6.1.13). Catalysed by ornithine--oxo-acid transaminase: OAT (102531464).
* L-Glutamate 5-semialdehyde <=> L-Glutamyl 5-phosphate. L-Glutamate 5-semialdehyde + Orthophosphate + NADP+ <=> L-Glutamyl 5-phosphate + NADPH + H+ (R03313, EC 1.2.1.41). Catalysed by delta-1-pyrroline-5-carboxylate synthetase: ALDH18A1.
* L-Ornithine <=> Putrescine. L-Ornithine <=> Putrescine + CO2 (R00670, EC 4.1.1.17). Catalysed by ornithine decarboxylase: 102531411, ODC1 (102544614).
* N-Methylputrescine <=> 1-Methylpyrrolinium. N-Methylputrescine + Oxygen + H+ <=> 1-Methylpyrrolinium + Hydrogen peroxide + Ammonia (R04027, EC 1.4.3.21). Catalysed by primary-amine oxidase: AOC2.
* S-Adenosylmethioninamine + Putrescine <=> Spermidine. S-Adenosylmethioninamine + Putrescine <=> 5'-Methylthioadenosine + Spermidine (R01920, EC 2.5.1.16). Catalysed by spermidine synthase: SRM (102533209).
* sn-Glycerol 3-phosphate <=> Glycerone phosphate. sn-Glycerol 3-phosphate + NAD+ <=> Glycerone phosphate + NADH + H+ (R00842, EC 1.1.1.8). Catalysed by glycerol-3-phosphate dehydrogenase (NAD+): GPD1 (102542115), GPD1L (102542669).
* sn-Glycerol 3-phosphate <=> Glycerone phosphate. sn-Glycerol 3-phosphate + FAD <=> Glycerone phosphate + FADH2 (R00848, EC 1.1.5.3). Catalysed by glycerol-3-phosphate dehydrogenase: GPD2 (102533941).
* sn-Glycerol 3-phosphate <=> 1-Acyl-sn-glycerol 3-phosphate. sn-Glycerol 3-phosphate + Acyl-CoA <=> 1-Acyl-sn-glycerol 3-phosphate + CoA (R00851, EC 2.3.1.15). Catalysed by glycerol-3-phosphate O-acyltransferase 1/2: GPAM (102527116), GPAT2 (102535900); glycerol-3-phosphate O-acyltransferase 3/4: GPAT4 (102530578), GPAT3 (102541513).
* D-Ribulose 5-phosphate <=> D-Xylulose 5-phosphate (R01529, EC 5.1.3.1). Catalysed by ribulose-phosphate 3-epimerase: RPE (102535748).
* 4-Hydroxy-3-polyprenylbenzoate <=> 3,4-Dihydroxy-5-polyprenylbenzoate. 4-Hydroxy-3-polyprenylbenzoate + 2 Reduced [2Fe-2S] ferredoxin + Oxygen + 2 H+ <=> 3,4-Dihydroxy-5-polyprenylbenzoate + 2 Oxidized [2Fe-2S] ferredoxin + H2O (R08770, EC 1.14.15.45). Catalysed by 4-hydroxy-3-polyprenylbenzoate 5-hydroxylase / 2-methoxy-6-polyprenylphenol 4-hydroxylase: COQ6 (102526631).
* 3,4-Dihydroxy-5-polyprenylbenzoate <=> 3-Methoxy-4-hydroxy-5-polyprenylbenzoate. 3,4-Dihydroxy-5-polyprenylbenzoate + S-Adenosyl-L-methionine <=> 3-Methoxy-4-hydroxy-5-polyprenylbenzoate + S-Adenosyl-L-homocysteine (R08771, EC 2.1.1.114). Catalysed by polyprenyldihydroxybenzoate methyltransferase / 3-demethylubiquinol 3-O-methyltransferase: COQ3 (102530065).
* 3-Methoxy-4-hydroxy-5-polyprenylbenzoate <=> 2-Polyprenyl-6-methoxyphenol. 3-Methoxy-4-hydroxy-5-polyprenylbenzoate <=> 2-Polyprenyl-6-methoxyphenol + CO2 (R08772, EC 4.1.1.130). Catalysed by 4-hydroxy-3-methoxy-5-polyprenylbenzoate decarboxylase: COQ4 (102542130).
* 2-Polyprenyl-6-methoxyphenol <=> 2-Polyprenyl-6-methoxy-1,4-benzoquinone. 2-Polyprenyl-6-methoxyphenol + Oxygen <=> 2-Polyprenyl-6-methoxy-1,4-benzoquinone + H2O (R08773, EC 1.14.13.-). Catalysed by 4-hydroxy-3-polyprenylbenzoate 5-hydroxylase / 2-methoxy-6-polyprenylphenol 4-hydroxylase: COQ6.
* 2-Polyprenyl-6-methoxy-1,4-benzoquinone <=> 2-Polyprenyl-3-methyl-6-methoxy-1,4-benzoquinone. 2-Polyprenyl-6-methoxy-1,4-benzoquinone + S-Adenosyl-L-methionine <=> 2-Polyprenyl-3-methyl-6-methoxy-1,4-benzoquinone + S-Adenosyl-L-homocysteine (R08774). Catalysed by 2-methoxy-6-polyprenyl-1,4-benzoquinol methylase: COQ5.
* 2-Polyprenyl-3-methyl-6-methoxy-1,4-benzoquinone <=> 2-Polyprenyl-3-methyl-5-hydroxy-6-methoxy-1,4-benzoquinone. 2-Polyprenyl-3-methyl-6-methoxy-1,4-benzoquinone + Reduced acceptor + Oxygen <=> 2-Polyprenyl-3-methyl-5-hydroxy-6-methoxy-1,4-benzoquinone + Acceptor + H2O (R08775, EC 1.14.13.-). Catalysed by 3-demethoxyubiquinol 3-hydroxylase: COQ7.
* 2-Polyprenyl-3-methyl-5-hydroxy-6-methoxy-1,4-benzoquinone <=> Ubiquinone. 2-Polyprenyl-3-methyl-5-hydroxy-6-methoxy-1,4-benzoquinone + S-Adenosyl-L-methionine <=> Ubiquinone + S-Adenosyl-L-homocysteine (R08781, EC 2.1.1.64). Catalysed by polyprenyldihydroxybenzoate methyltransferase / 3-demethylubiquinol 3-O-methyltransferase: COQ3.
* 2-Polyprenyl-3-methyl-6-methoxy-1,4-benzoquinone <=> 2-Polyprenyl-3-methyl-5-hydroxy-6-methoxy-1,4-benzoquinone. 2-Polyprenyl-3-methyl-6-methoxy-1,4-benzoquinone + NADH + Oxygen <=> 2-Polyprenyl-3-methyl-5-hydroxy-6-methoxy-1,4-benzoquinone + NAD+ + H2O (R13408, EC 1.14.13.253). Catalysed by 3-demethoxyubiquinone 3-hydroxylase (NADH): COQ7.
* D-Fructose 6-phosphate <=> D-Fructose 1,6-bisphosphate. ATP + D-Fructose 6-phosphate <=> ADP + D-Fructose 1,6-bisphosphate (R00756, EC 2.7.1.11). Catalysed by 6-phosphofructokinase 1: PFKM (102529734), PFKL (102532605), PFKP (102543844).
* D-Fructose 1,6-bisphosphate <=> Glycerone phosphate + D-Glyceraldehyde 3-phosphate (R01068, EC 4.1.2.13). Catalysed by fructose-bisphosphate aldolase, class I: ALDOC (102530230), ALDOA (102538311), ALDOB (102543870).
* D-Glyceraldehyde 3-phosphate <=> Glycerone phosphate (R01015, EC 5.3.1.1). Catalysed by triosephosphate isomerase (TIM): TPI1 (102545906).
* D-Glyceraldehyde 3-phosphate <=> 3-Phospho-D-glyceroyl phosphate. D-Glyceraldehyde 3-phosphate + Orthophosphate + NAD+ <=> 3-Phospho-D-glyceroyl phosphate + NADH + H+ (R01061, EC 1.2.1.12). Catalysed by glyceraldehyde 3-phosphate dehydrogenase (phosphorylating): GAPDH (102526308); glyceraldehyde-3-phosphate dehydrogenase (phosphorylating), spermatogenic: GAPDHS (102531676).
* D-Glyceraldehyde 3-phosphate + D-Fructose 6-phosphate <=> D-Erythrose 4-phosphate + D-Xylulose 5-phosphate. D-Fructose 6-phosphate + D-Glyceraldehyde 3-phosphate <=> D-Erythrose 4-phosphate + D-Xylulose 5-phosphate (R01067, EC 2.2.1.1). Catalysed by transketolase: TKTL2 (102535791), TKT (102538006), TKTL1 (102543788).
* D-Glyceraldehyde 3-phosphate + Sedoheptulose 7-phosphate <=> D-Xylulose 5-phosphate + D-Ribose 5-phosphate. Sedoheptulose 7-phosphate + D-Glyceraldehyde 3-phosphate <=> D-Ribose 5-phosphate + D-Xylulose 5-phosphate (R01641, EC 2.2.1.1). Catalysed by transketolase: TKTL2, TKT, TKTL1.
* D-Ribose 5-phosphate <=> 5-Phospho-alpha-D-ribose 1-diphosphate. ATP + D-Ribose 5-phosphate <=> AMP + 5-Phospho-alpha-D-ribose 1-diphosphate (R01049, EC 2.7.6.1). Catalysed by ribose-phosphate pyrophosphokinase: PRPS1 (102537339), PRPS1L1 (102540095), PRPS2 (102541409).
* D-Ribose 5-phosphate <=> D-Ribulose 5-phosphate (R01056, EC 5.3.1.6). Catalysed by ribose 5-phosphate isomerase A: RPIA (102527465).
* D-Glyceraldehyde 3-phosphate + Sedoheptulose 7-phosphate <=> D-Erythrose 4-phosphate + D-Fructose 6-phosphate. Sedoheptulose 7-phosphate + D-Glyceraldehyde 3-phosphate <=> D-Erythrose 4-phosphate + D-Fructose 6-phosphate (R08575, EC 2.2.1.2). Catalysed by transaldolase: TALDO1 (102526106).
* D-Fructose 6-phosphate <=> D-Fructose 1,6-bisphosphate. D-Fructose 1,6-bisphosphate + H2O <=> D-Fructose 6-phosphate + Orthophosphate (R00762, EC 3.1.3.11). Catalysed by fructose-1,6-bisphosphatase I: FBP1 (102525558), FBP2 (102525798).
* L-2-Aminoadipate <=> 2-Oxoadipate. L-2-Aminoadipate + 2-Oxoglutarate <=> 2-Oxoadipate + L-Glutamate (R01939, EC 2.6.1.39). Catalysed by kynurenine/2-aminoadipate aminotransferase: AADAT (102535800).
* 2-Oxoadipate <=> Glutaryl-CoA. 2-Oxoadipate + CoA + NAD+ <=> Glutaryl-CoA + CO2 + NADH + H+ (R01933, EC 1.2.1.-). Catalysed by dihydrolipoyl dehydrogenase: DLD; 2-oxoglutarate dehydrogenase E2 component (dihydrolipoamide succinyltransferase): DLST; 2-oxoadipate dehydrogenase E1 component: DHTKD1 (102527317).
* Glutaryl-CoA <=> Crotonoyl-CoA. Glutaryl-CoA + Electron-transferring flavoprotein <=> Crotonoyl-CoA + Reduced electron-transferring flavoprotein + CO2 (R02488, EC 1.3.8.6). Catalysed by glutaryl-CoA dehydrogenase: GCDH (102541216).
* L-2-Aminoadipate 6-semialdehyde <=> N6-(L-1,3-Dicarboxypropyl)-L-lysine. N6-(L-1,3-Dicarboxypropyl)-L-lysine + NAD+ + H2O <=> L-Glutamate + L-2-Aminoadipate 6-semialdehyde + NADH + H+ (R02313, EC 1.5.1.9). Catalysed by alpha-aminoadipic semialdehyde synthase: AASS (102530174).

This pathway is Biosynthesis of secondary metabolites - Vicugna pacos (alpaca).
KEGG pathway vpc01110
